One subsystem of Aminobacterium_colombiense_DSM_12261_SEED_model (Waschina/gapseqEval), a genome-scale metabolic model of Aminobacterium colombiense DSM 12261: 10 reactions and 7 genes.
The model file names no subsystems; reactions are grouped by the subsystem or pathway that their identifiers have in BiGG, VMH, KEGG or MetaCyc, so a group may be only a fragment of its pathway.

1. L-Tyrosine:2-oxoglutarate aminotransferase, EC 2.6.1.1, 2.6.1.5, 2.6.1.57
   2-Oxoglutarate + L-Tyrosine <=> L-Glutamate + p-hydroxyphenylpyruvate  (cytosol_0)
   Genes: (fig|572547.3.peg.396 or fig|572547.3.peg.148 or fig|572547.3.peg.1815 or fig|572547.3.peg.538 or fig|572547.3.peg.1220) or (fig|572547.3.peg.1268 and fig|572547.3.peg.1075)

2. rxn03397_c0, EC 2.1.1.201
   S-Adenosyl-L-methionine + 2-Octaprenyl-6-methoxy-1,4-benzoquinone => 2-Octaprenyl-3-methyl-6-methoxy-1,4-benzoquinone + S-Adenosyl-homocysteine + H+  (cytosol_0)
   Genes: unknown gene

3. 2 Octaprenyl 3 methyl 6 methoxy 1 4 benzoquinone NADPH2 oxygen oxidoreductase, EC 1.14.13.-
   O2 + NADPH + H+ + 2-Octaprenyl-3-methyl-6-methoxy-1,4-benzoquinone => H2O + NADP + 2-Octaprenyl-3-methyl-5-hydroxy-6-methoxy-1,4-benzoquinone  (cytosol_0)
   Genes: unknown gene

4. 3-demethylubiquinone-9 3-o-methyltransferase, EC 2.1.1.64
   2-Octaprenyl-3-methyl-5-hydroxy-6-methoxy-1,4-benzoquinone + S-Adenosyl-L-methionine => H+ + S-Adenosyl-homocysteine + Ubiquinone-8  (cytosol_0)
   Genes: unknown gene

5. S adenosyl L methionine 3 all trans octaprenylbenzene 1 2 diol 2 O methyltransferase, EC 2.1.1.222
   S-Adenosyl-L-methionine + 2-Octaprenyl-6-hydroxyphenol => 2-Octaprenyl-6-methoxyphenol + H+ + S-Adenosyl-homocysteine  (cytosol_0)
   Genes: unknown gene

6. all trans octaprenyl diphosphate 4 hydroxybenzoate 3 octaprenyltransferase, EC 2.5.1.-, 2.5.1.39
   Farnesylfarnesylgeraniol + 4-Hydroxybenzoate => 3-Octaprenyl-4-hydroxybenzoate + PPi + H+  (cytosol_0)
   Genes: unknown gene

7. 3 octaprenyl 4 hydroxybenzoate carboxy lyase, EC 4.1.1.-
   3-Octaprenyl-4-hydroxybenzoate + H+ => 2-Octaprenylphenol + CO2  (cytosol_0)
   Genes: unknown gene

8. 1R 6R 6 hydroxy 2 succinylcyclohexa 2 4 diene 1 carboxylate hydrolyase 2 succinylbenzoate forming, EC 4.2.1.113
   SHCHC => H2O + Succinylbenzoate  (cytosol_0)
   Genes: unknown gene

9. O-Succinylbenzoate:CoA ligase (AMP-forming), EC 6.2.1.26
   ATP + CoA + Succinylbenzoate => H+ + PPi + AMP + Succinylbenzoyl-CoA  (cytosol_0)
   Genes: unknown gene

10. Chorismate hydroxymutase, EC 5.4.4.2, 5.4.99.6
   Chorismate => Isochorismate  (cytosol_0)
   Genes: unknown gene

Subsystem: Ubiquinone and other terpenoid-quinone biosynthesis